# Cardiolipin Biosynthesis CL(22:6(4Z,7Z,10Z,13Z,16Z,19Z)/22:6(4Z,7Z,10Z,13Z,16Z,19Z)/16:0/16:0) (SMP0344796)

Organism: Mus musculus
Category: Metabolite Pathway / Metabolic

## Description
Cardiolipin (CL) is an important component of the inner mitochondrial membrane where it constitutes about 20% of the total lipid composition. It is essential for the optimal function of numerous enzymes that are involved in mitochondrial energy metabolism (Wikipedia). Cardiolipin biosynthesis occurs mainly in the mitochondria, but there also exists an alternative synthesis route for CDP-diacylglycerol that takes place in the endoplasmic reticulum. This second route may supplement this pathway. All membrane-localized enzymes are coloured dark green in the image. First, dihydroxyacetone phosphate (or glycerone phosphate) from glycolysis is used by the cytosolic enzyme glycerol-3-phosphate dehydrogenase [NAD(+)] to synthesize sn-glycerol 3-phosphate. Second, the mitochondrial outer membrane enzyme glycerol-3-phosphate acyltransferase esterifies an acyl-group to the sn-1 position of sn-glycerol 3-phosphate to form 1-acyl-sn-glycerol 3-phosphate (lysophosphatidic acid or LPA). Third, the enzyme 1-acyl-sn-glycerol-3-phosphate acyltransferase converts LPA into phosphatidic acid (PA or 1,2-diacyl-sn-glycerol 3-phosphate) by esterifying an acyl-group to the sn-2 position of the glycerol backbone. PA is then transferred to the inner mitochondrial membrane to continue cardiolipin synthesis. Fourth, magnesium-dependent phosphatidate cytidylyltransferase catalyzes the conversion of PA into CDP-diacylglycerol. Fifth, CDP-diacylglycerol--glycerol-3-phosphate 3-phosphatidyltransferase synthesizes phosphatidylglycerophosphate (PGP). Sixth, phosphatidylglycerophosphatase and protein-tyrosine phosphatase dephosphorylates PGP to form phosphatidylglycerol (PG). Last, cardiolipin synthase catalyzes the synthesis of cardiolipin by transferring a phosphatidyl group from a second CDP-diacylglycerol to PG. It requires a divalent metal cation cofactor.

## References
PMID 3027100, PMID 3755721, PMID 3015943, PMID 1721057, PMID 16682971, PMID 16141072